One subsystem of FNEF8-bin_29_2 (celawson87/reverseEcology), a genome-scale metabolic model of an organism or community that the file does not name: 4 reactions and 3 genes.
The model file names no subsystems; reactions are grouped by the subsystem or pathway that their identifiers have in BiGG, VMH, KEGG or MetaCyc, so a group may be only a fragment of its pathway.

- O2 + L-Gulonolactone => H2O2 + L-xylo-Hexulonolactone in the cytosol. L gulono 1 4 lactone oxygen 2 oxidoreductase (EC 1.1.3.8), encoded by FNEF8-bin_29_2_CDS_3665.
- L-Ascorbate + H+ <=> L-xylo-Hexulonolactone in the cytosol. rxn00449 (EC 1.1.3.8), encoded by FNEF8-bin_29_2_CDS_3665.
- D-Mucic acid => H2O + 5-Dehydro-4-deoxy-D-glucarate in the cytosol. galactarate hydro lyase 5 dehydro 4 deoxy D glucarate forming (EC 4.2.1.42), encoded by FNEF8-bin_29_2_CDS_3806.
- 2-Dehydro-3-deoxy-L-pentonate => H2O + 2,5-Dioxopentanoate in the cytosol. 2-Dehydro-3-deoxy-L-arabinonate hydro-lyase (EC 4.2.1.141, 4.2.1.43), encoded by FNEF8-bin_29_2_CDS_3774.

Subsystem: Ascorbate and aldarate metabolism